One subsystem of Path2Models BMID000000141911, a genome-scale metabolic model of Acidianus hospitalis (strain W1): 4 reactions and 4 genes.
The model assigns no subsystems; reactions are grouped by the KEGG pathway of their KEGG reaction, so a group may be only a fragment of its pathway. Arrows are two-way because the pipeline did not curate directions.

1. Benzoyl phosphate phosphohydrolase, EC 3.6.1.7
   H2O + Benzoyl phosphate <-> 2 H(+) + benzoate + phosphate  (intracellular)
   Genes: AHOS_RS07015 [Ahos_1355]

2. benzoylformate carboxy-lyase (benzaldehyde-forming), EC 4.1.1.7
   H(+) + phenylglyoxylate <-> CO(2) + benzaldehyde  (intracellular)
   Genes: AHOS_RS07825 [Ahos_1510] or MetaCyc_GHY6_1573_MONOMER

3. 4-Hydroxybenzoylformate carboxy-lyase, EC 4.1.1.7
   H(+) + 4-hydroxyphenylglyoxylate <-> CO(2) + 4-hydroxybenzaldehyde  (intracellular)
   Genes: AHOS_RS07825 [Ahos_1510] or MetaCyc_GHY6_1573_MONOMER

4. (S)-3-Hydroxybutanoyl-CoA hydro-lyase, EC 4.2.1.-, 4.2.1.116, 4.2.1.17, 4.2.1.55
   H2O + crotonoyl-CoA(4-) <-> (S)-3-hydroxybutanoyl-CoA(4-)  (intracellular)
   Genes: MetaCyc_GHY6_1131_MONOMER

Subsystem: Aminobenzoate degradation